blankName (saracardoso/Metabolic_Models): Protein modification
Organism: Homo sapiens
8 reactions and 205 genes.

- [protein]-omega-N-(ADP-D-ribosyl)-L-arginine + H2O -> [protein]-L-arginine + ADP-ribose in the cytosol. MAR07624 (EC 3.2.2.19), encoded by ADPRH. KEGG R07626; MetaNetX MNXR111228. Closed in the default model.
- [protein]-L-arginine + H2O -> [protein]-L-citrulline + NH4+ in the cytosol. MAR07622 (EC 3.5.3.15), encoded by PADI2 or PADI3 or PADI1 or PADI4 or PADI6. KEGG R02621; MetaNetX MNXR107622. Closed in the default model.
- [protein]-L-citrulline + H2O -> [protein] + citrulline in the cytosol. MAR09735, no gene assigned. Closed in the default model.
- [protein] + asparagine -> [protein]-L-asparagine + H2O in the cytosol. MAR07282, no gene assigned.
- [protein] + arginine -> [protein]-L-arginine + H2O in the cytosol. MAR07621, no gene assigned. Closed in the default model.
- H2O + N(omega)-(ADP-D-ribosyl)-L-arginine -> ADP-ribose + arginine in the cytosol. MAR07626 (EC 3.2.2.19), encoded by ADPRH. KEGG R01886; MetaNetX MNXR107218. Closed in the default model.
- [protein]-L-tyrosine + ATP -> [protein]-tyrosine-phosphate + ADP + H+ in the cytosol. MAR07617 (EC 2.7.10.1, 2.7.10.2, 2.7.12.1, 2.7.12.2), encoded by (ERBB2 and EGFR) or (MAP2K2 and MAP2K1) or (PTK2B and EPHA1 and LCK) or (FLT4 and KDR) or FGR or MATK or DYRK4 or BTK or FYN or CLK1 or INSRR or MUSK or MAP2K3 or EPHA3 or ROS1 or STYK1 or TNK2 or LTK or ERBB3 or MAP2K4 or TIE1 or FGFR2 or FGFR3 or TESK2 or EPHA8 or TXK or MAP2K7 or FGFR1 or EPHA6 or TYRO3 or JAK2 or ABL1 or PTK6 or HCK or BMX or FLT1 or CSK or DYRK1B or TYK2 or JAK3 or MET or EPHB6 or TESK1 or MAP2K6 or FRK or PTK7 or TTK or CLK4 or ITK or PDGFRB or ZAP70 or EPHA4 or TEK or FLT3 or SRMS or DYRK2 or EPHB2 or PDGFRA or EPHA7 or TEC or BLK or MAP2K5 or IGF1R or NTRK3 or LMTK3 or EPHA2 or ABL2 or DYRK3 or EPHA5 or NTRK2 or FER or MERTK or EPHB1 or KIT or DYRK1A or FGFR4 or JAK1 or DDR2 or RYK or MST1R or LMTK2 or SYK or RET or AXL or SPRYD3 or PBK or ROR2 or PTK2 or ALK or INSR or PEAK1 or TNK1 or YES1 or CLK2 or ERBB4 or CLK3 or FES or CSF1R or EPHB3 or EPHA10 or ROR1 or EPHB4 or SRC or NTRK1 or DDR1 or INSL3 or LYN or PRAG1. KEGG R02584; MetaNetX MNXR107595. Closed in the default model.
- [protein]-tyrosine-phosphate + H2O -> [protein]-L-tyrosine + Pi in the cytosol. MAR07618 (EC 3.1.3.48), encoded by PTPRN or PTPRU or EYA2 or PTPN3 or PTPN21 or PTPN18 or PTPN23 or CDC14A or DUSP13B or PTPRH or PTPRC or CDC14B or DUSP12 or SSH1 or PTPN4 or MTMR3 or CDKN3 or CDC25B or EYA1 or PTPRS or PTPRZ1 or DUSP3 or PTPMT1 or PTPN5 or DUSP16 or PTPN6 or PTP4A1 or EYA4 or EPM2A or DUSP22 or DNAJC6 or DUSP1 or DUSP4 or PTPRB or PTPN12 or STYXL1 or DUSP9 or PTPRE or PTPRA or DUSP26 or PTPN22 or DUSP5 or DUSP6 or SSH2 or PTPRF or DUSP10 or ACP1 or PTPN7 or DUSP11 or PTPRG or PTPRJ or DUSP15 or PTPRO or PTPN14 or PTPRK or PTPRR or PTPRD or PTPRN2 or DUSP2 or PTPDC1 or EYA3 or CDC25C or DUSP23 or DUSP19 or PTPN13 or CDC25A or DUSP7 or DUSP18 or PTPN9 or FRMPD2 or SSH3 or PTPRM or PTPN2 or PTPN11 or PTP4A2 or PTP4A3 or DUSP8 or DUSP28 or DUSP29 or DUSP21 or PTPRT or PTPN1 or STYXL2 or CHMP4A or TPTE or DUSP14. KEGG R02585; MetaNetX MNXR107596. Closed in the default model.

Genes: ERBB2, EGFR, MAP2K2, MAP2K1, PTK2B, EPHA1, LCK, FLT4, KDR, FGR, MATK, DYRK4, BTK, FYN, CLK1, INSRR, MUSK, MAP2K3, EPHA3, ROS1, STYK1, TNK2, LTK, ERBB3, MAP2K4, TIE1, FGFR2, FGFR3, TESK2, EPHA8, TXK, MAP2K7, FGFR1, EPHA6, TYRO3, JAK2, ABL1, PTK6, HCK, BMX, FLT1, CSK, DYRK1B, TYK2, JAK3, MET, EPHB6, TESK1, MAP2K6, FRK, PTK7, TTK, CLK4, ITK, PDGFRB, ZAP70, EPHA4, TEK, FLT3, SRMS, DYRK2, EPHB2, PDGFRA, EPHA7, TEC, BLK, MAP2K5, IGF1R, NTRK3, LMTK3, EPHA2, ABL2, DYRK3, EPHA5, NTRK2, FER, MERTK, EPHB1, KIT, DYRK1A, FGFR4, JAK1, DDR2, RYK, MST1R, LMTK2, SYK, RET, AXL, SPRYD3, PBK, ROR2, PTK2, ALK, INSR, PEAK1, TNK1, YES1, CLK2, ERBB4, CLK3, FES, CSF1R, EPHB3, EPHA10, ROR1, EPHB4, SRC, NTRK1, DDR1, INSL3, LYN, PRAG1, PTPRN, PTPRU, EYA2, PTPN3, PTPN21, PTPN18, PTPN23, CDC14A, DUSP13B, PTPRH, PTPRC, CDC14B, DUSP12, SSH1, PTPN4, MTMR3, CDKN3, CDC25B, EYA1, PTPRS, PTPRZ1, DUSP3, PTPMT1, PTPN5, DUSP16, PTPN6, PTP4A1, EYA4, EPM2A, DUSP22, DNAJC6, DUSP1, DUSP4, PTPRB, PTPN12, STYXL1, DUSP9, PTPRE, PTPRA, DUSP26, PTPN22, DUSP5, DUSP6, SSH2, PTPRF, DUSP10, ACP1, PTPN7, DUSP11, PTPRG, PTPRJ, DUSP15, PTPRO, PTPN14, PTPRK, PTPRR, PTPRD, PTPRN2, DUSP2, PTPDC1, EYA3, CDC25C, DUSP23, DUSP19, PTPN13, CDC25A, DUSP7, DUSP18, PTPN9, FRMPD2, SSH3, PTPRM, PTPN2, PTPN11, PTP4A2, PTP4A3, DUSP8, DUSP28, DUSP29, DUSP21, PTPRT, PTPN1, STYXL2, CHMP4A, TPTE, DUSP14, PADI2, PADI3, PADI1, PADI4, PADI6, ADPRH